AGORA2 Helicobacter pylori HP250ASii: Glutathione metabolism
Organism: Helicobacter pylori HP250ASii
8 reactions and 6 genes.
Reactions are grouped by the subsystem they have in other AGORA2 strains.

reaction | equation | compartment | EC | gene rule | PMID
5GLUP5T1: (5-Glutamyl)-peptide:amino-acid 5-glutamyltransferase | L-3-Cyanoalanine + L-glutamate + H+ ⇌ gamma-Glutamyl-beta-cyanoalanine + H2O | cytoplasm | 2.3.2.2 | HMPREF1442_RS02390 | -
5GLUP5T2: (5-Glutamyl)-peptide:amino-acid 5-glutamyltransferase | L-3-Cyanoalanine + L-glutamate + 2 H+ → gamma-Glutamyl-3-aminopropiononitrile + CO2 + H2O | cytoplasm | 2.3.2.2 | HMPREF1442_RS02390 | -
AMPTASECG: Alanyl Aminopeptidase (Cys-Gly) | L-cysteinylglycine + H2O → L-cysteine + Glycine | cytoplasm | 3.4.11.1, 3.4.11.2, 3.4.11.23, 3.4.13.-, 3.4.13.18 | HMPREF1442_RS02830 or WP_001018132.1 or HMPREF1442_RS05110 | -
GLUCYS: Gamma-Glutamylcysteine Synthetase | ATP + L-cysteine + L-glutamate → ADP + gamma-L-Glutamyl-L-cysteine + H+ + phosphate | cytoplasm | 6.3.2.2 | - | -
GTHS: Glutathione Synthetase | ATP + gamma-L-Glutamyl-L-cysteine + Glycine → ADP + Reduced glutathione + H+ + phosphate | cytoplasm | 6.3.2.3 | - | -
PGCGGCT: Glutathione:poly(4-glutamyl-cysteinyl)glycine 4-glutamylcysteinyltransferase | (gamma-Glutamylcysteine)n-glycine + Reduced glutathione ⇌ [Glu(-Cys)]n+1-Gly + Glycine | cytoplasm | - | WP_001983212.1 | -
GGTA: Gamma-glutamyltransferase | L-cysteinylglycine + L-glutamate → Reduced glutathione + H2O | cytoplasm | 2.3.2.2 | HMPREF1442_RS02390 | -
TPTHOR: trypanothione:hydroperoxide oxidoreductase | N1,N8-Bis(glutathionyl)spermidine + Hydroperoxide ⇌ H2O + ROH + Trypanothione disulfide | cytoplasm | - | WP_000412964.1 | -

Genes: HMPREF1442_RS02390, HMPREF1442_RS02830, WP_001018132.1, HMPREF1442_RS05110, WP_001983212.1, WP_000412964.1